Pathway: Microbial metabolism in diverse environments - Afipia carboxidovorans OM5 (Mississippi) (part 2 of 2)
KEGG pathway oca01120
Organism: Afipia carboxidovorans OM5 (Mississippi) (Prokaryotes > Bacteria > Alphaproteobacteria > Afipia)
Derived from the reference map by orthology, which does not show that the pathway is active here.

## Further reactions
- (S)-Malate <=> Glyoxylate. (S)-Malate + CoA <=> Acetyl-CoA + H2O + Glyoxylate (R00472, EC 2.3.3.9). Catalysed by malate synthase: glcB (OCAR_7393).
- Pyruvate <=> Phosphoenolpyruvate. ATP + Pyruvate <=> ADP + Phosphoenolpyruvate (R00200, EC 2.7.1.40). Catalysed by pyruvate kinase: pyk (OCAR_5083), pyk (OCAR_6558).
- Phosphonoacetate <=> Acetate. Phosphonoacetate + H2O <=> Acetate + Orthophosphate (R00318, EC 3.11.1.2). Catalysed by phosphonoacetate hydrolase: phnA (OCAR_6851).
- Phosphoenolpyruvate <=> Enolpyruvoyl-2-diphospho-5'-guanosine. Phosphoenolpyruvate + GTP <=> Enolpyruvoyl-2-diphospho-5'-guanosine + Diphosphate (R12646, EC 2.7.7.105). Catalysed by 2-phospho-L-lactate/phosphoenolpyruvate guanylyltransferase: OCAR_5006.
- Enolpyruvoyl-2-diphospho-5'-guanosine + 7,8-Didemethyl-8-hydroxy-5-deazariboflavin <=> Dehydro coenzyme F420-0. Enolpyruvoyl-2-diphospho-5'-guanosine + 7,8-Didemethyl-8-hydroxy-5-deazariboflavin <=> GMP + Dehydro coenzyme F420-0 (R12648, EC 2.7.8.28). Catalysed by LPPG:FO 2-phospho-L-lactate transferase: cofD.
- Pyruvate <=> Acetyl-CoA. Pyruvate + CoA + NAD+ <=> Acetyl-CoA + CO2 + NADH + H+ (R00209, EC 1.2.1.104). Catalysed by pyruvate dehydrogenase E1 component subunit alpha: pdhA (OCAR_6286); pyruvate dehydrogenase E1 component subunit beta: OCAR_6285; pyruvate dehydrogenase E1 component: OCAR_7092; dihydrolipoyl dehydrogenase: lpdA (OCAR_4585), lpdA (OCAR_6281); pyruvate dehydrogenase E2 component (dihydrolipoyllysine-residue acetyltransferase): OCAR_6284.
- Succinate semialdehyde <=> Succinate. Succinate semialdehyde + NAD+ + H2O <=> Succinate + NADH + H+ (R00713, EC 1.2.1.16). Catalysed by succinate-semialdehyde dehydrogenase / glutarate-semialdehyde dehydrogenase: OCAR_7071.
- Succinate semialdehyde <=> Succinate. Succinate semialdehyde + NADP+ + H2O <=> Succinate + NADPH + H+ (R00714, EC 1.2.1.16, 1.2.1.79). Catalysed by succinate-semialdehyde dehydrogenase / glutarate-semialdehyde dehydrogenase: OCAR_7071.
- (S)-3-Hydroxybutanoyl-CoA <=> Acetoacetyl-CoA. (S)-3-Hydroxybutanoyl-CoA + NADP+ <=> Acetoacetyl-CoA + NADPH + H+ (R01976, EC 1.1.1.157). Catalysed by 3-hydroxybutyryl-CoA dehydrogenase: OCAR_4755.
- L-Glutamate <=> L-Glutamine. 2 L-Glutamate + NADP+ <=> L-Glutamine + 2-Oxoglutarate + NADPH + H+ (R00114, EC 1.4.1.13). Catalysed by glutamate synthase (NADPH) large chain: OCAR_4939; glutamate synthase (NADPH) small chain: OCAR_4938.
- 2-Oxoglutarate <=> Succinyl-CoA. 2-Oxoglutarate + CoA + NAD+ <=> Succinyl-CoA + CO2 + NADH + H+ (R08549, EC 1.2.1.105). Catalysed by 2-oxoglutarate dehydrogenase E1 component: sucA (OCAR_4582); dihydrolipoyl dehydrogenase: lpdA; 2-oxoglutarate dehydrogenase E2 component (dihydrolipoamide succinyltransferase): sucB (OCAR_4583).
- L-Glutamate <=> L-Glutamyl-tRNA(Glu). tRNA(Glu) + L-Glutamate + ATP <=> L-Glutamyl-tRNA(Glu) + Diphosphate + AMP (R05578, EC 6.1.1.17). Catalysed by glutamyl-tRNA synthetase: gltX (OCAR_5972).
- 5-Aminolevulinate <=> Porphobilinogen. 2 5-Aminolevulinate <=> Porphobilinogen + 2 H2O (R00036, EC 4.2.1.24). Catalysed by porphobilinogen synthase: hemB (OCAR_5855).
- Porphobilinogen <=> Hydroxymethylbilane. 4 Porphobilinogen + H2O <=> Hydroxymethylbilane + 4 Ammonia (R00084, EC 2.5.1.61). Catalysed by hydroxymethylbilane synthase: hemC (OCAR_7127).
- Hydroxymethylbilane <=> Uroporphyrinogen III. Hydroxymethylbilane <=> Uroporphyrinogen III + H2O (R03165, EC 4.2.1.75). Catalysed by uroporphyrinogen-III synthase: hemD (OCAR_4326).
- Uroporphyrinogen III <=> Precorrin 2. 2 S-Adenosyl-L-methionine + Uroporphyrinogen III <=> 2 S-Adenosyl-L-homocysteine + Precorrin 2 (R03194, EC 2.1.1.107). Catalysed by uroporphyrin-III C-methyltransferase / precorrin-2 dehydrogenase / sirohydrochlorin ferrochelatase: OCAR_6833, OCAR_7388.
- Precorrin 2 <=> Sirohydrochlorin. Precorrin 2 + NAD+ <=> Sirohydrochlorin + NADH + H+ (R03947, EC 1.3.1.76). Catalysed by uroporphyrin-III C-methyltransferase / precorrin-2 dehydrogenase / sirohydrochlorin ferrochelatase: OCAR_6833, OCAR_7388.
- Isocitrate <=> Glyoxylate. Isocitrate <=> Succinate + Glyoxylate (R00479, EC 4.1.3.1). Catalysed by isocitrate/methylisocitrate lyase: OCAR_7022.
- 3-Phospho-D-glycerate <=> 3-Phosphonooxypyruvate. 3-Phospho-D-glycerate + NAD+ <=> 3-Phosphonooxypyruvate + NADH + H+ (R01513, EC 1.1.1.95). Catalysed by D-3-phosphoglycerate dehydrogenase / 2-oxoglutarate reductase: serA (OCAR_7157).
- D-Fructose 6-phosphate <=> D-Erythrose 4-phosphate. D-Fructose 6-phosphate + Orthophosphate <=> Acetyl phosphate + D-Erythrose 4-phosphate + H2O (R00761, EC 4.1.2.22). Catalysed by xylulose-5-phosphate/fructose-6-phosphate phosphoketolase: xfp (OCAR_6822).
- D-Ribose 5-phosphate <=> 5-Phospho-alpha-D-ribose 1-diphosphate. ATP + D-Ribose 5-phosphate <=> AMP + 5-Phospho-alpha-D-ribose 1-diphosphate (R01049, EC 2.7.6.1). Catalysed by ribose-phosphate pyrophosphokinase: OCAR_7197.
- D-Lysine <=> 6-Amino-2-oxohexanoate. D-Lysine + 2-Oxo acid <=> 6-Amino-2-oxohexanoate + D-Amino acid (R02851, EC 2.6.1.21). Catalysed by D-alanine transaminase: OCAR_6099.
- L-Serine <=> O-Acetyl-L-serine. L-Serine + Acetyl-CoA <=> O-Acetyl-L-serine + CoA (R00586, EC 2.3.1.30). Catalysed by serine O-acetyltransferase: OCAR_5518.
- Hydrogen sulfide + O-Acetyl-L-serine <=> Acetate + L-Cysteine. O-Acetyl-L-serine + Hydrogen sulfide <=> L-Cysteine + Acetate (R00897, EC 2.5.1.47). Catalysed by cysteine synthase: OCAR_6061, cysK (OCAR_6225).
- L-Serine <=> 5,10-Methylenetetrahydromethanopterin. L-Serine + 5,6,7,8-Tetrahydromethanopterin <=> 5,10-Methylenetetrahydromethanopterin + Glycine + H2O (R09099, EC 2.1.2.1). Catalysed by glycine hydroxymethyltransferase: glyA.
- 2-Phospho-D-glycerate <=> 3-Phospho-D-glycerate (R01518, EC 5.4.2.11). Catalysed by 2,3-bisphosphoglycerate-dependent phosphoglycerate mutase: OCAR_4423.
- alpha-D-Glucose 6-phosphate <=> beta-D-Fructose 6-phosphate (R02740, EC 5.3.1.9). Catalysed by transaldolase / glucose-6-phosphate isomerase: OCAR_5070.
- 3-Fumarylpyruvate <=> Fumarate + Pyruvate. 3-Fumarylpyruvate + H2O <=> Fumarate + Pyruvate (R01085, EC 3.7.1.20). Catalysed by fumarylpyruvate hydrolase: OCAR_5327, OCAR_6242.
- 4-Hydroxybenzoate <=> Phenol. 4-Hydroxybenzoate <=> Phenol + CO2 (R01238, EC 4.1.1.61). Catalysed by flavin prenyltransferase: OCAR_6029.
- Formate <=> CO2. Formate + NAD+ <=> H+ + CO2 + NADH (R00519, EC 1.17.1.9). Catalysed by formate dehydrogenase major subunit: OCAR_5159, fdhA (OCAR_6702), OCAR_6768, OCAR_6769; formate dehydrogenase iron-sulfur subunit: fdxH (OCAR_5160), fdxH (OCAR_6767); formate dehydrogenase subunit gamma: OCAR_5161; formate dehydrogenase beta subunit: OCAR_6703.
- 2,3-Dihydroxytoluene <=> 2-Hydroxy-6-keto-2,4-heptadienoate. 2,3-Dihydroxytoluene + Oxygen <=> 2-Hydroxy-6-keto-2,4-heptadienoate (R04089, EC 1.13.11.2). Catalysed by catechol 2,3-dioxygenase: OCAR_4634.
- S-(Hydroxymethyl)glutathione <=> S-Formylglutathione. S-(Hydroxymethyl)glutathione + NAD+ <=> S-Formylglutathione + NADH + H+ (R06983, EC 1.1.1.284). Catalysed by S-(hydroxymethyl)glutathione dehydrogenase / alcohol dehydrogenase: OCAR_5733, OCAR_6856.
- Toluene <=> 3-Cresol. Toluene + Oxygen + NADPH + H+ <=> 3-Cresol + NADP+ + H2O (R03562, EC 1.14.13.-). Catalysed by toluene monooxygenase electron transfer component: OCAR_6789.
- Toluene <=> 4-Cresol. Toluene + NADH + H+ + Oxygen <=> 4-Cresol + NAD+ + H2O (R05666, EC 1.14.13.236). Catalysed by toluene monooxygenase electron transfer component: OCAR_6789.
- D-Gluconic acid <=> 6-Phospho-D-gluconate. ATP + D-Gluconic acid <=> ADP + 6-Phospho-D-gluconate (R01737, EC 2.7.1.12). Catalysed by gluconokinase: aroK (OCAR_5066).
- L-Aspartate 4-semialdehyde <=> (2S,4S)-4-Hydroxy-2,3,4,5-tetrahydrodipicolinate. L-Aspartate 4-semialdehyde + Pyruvate <=> (2S,4S)-4-Hydroxy-2,3,4,5-tetrahydrodipicolinate + H2O (R10147, EC 4.3.3.7). Catalysed by 4-hydroxy-tetrahydrodipicolinate synthase: OCAR_4172, OCAR_5719, dapA (OCAR_5830).
- 3-Hydroxypimeloyl-CoA <=> 3-Oxopimeloyl-CoA. 3-Hydroxypimeloyl-CoA + NAD+ <=> 3-Oxopimeloyl-CoA + NADH + H+ (R05305, EC 1.1.1.35). Catalysed by 3-hydroxyacyl-CoA dehydrogenase / enoyl-CoA hydratase / 3-hydroxybutyryl-CoA epimerase: OCAR_5223.
- 3-Oxopimeloyl-CoA <=> Glutaryl-CoA. 3-Oxopimeloyl-CoA + CoA <=> Glutaryl-CoA + Acetyl-CoA (R05586, EC 2.3.1.16). Catalysed by acetyl-CoA acyltransferase: OCAR_7442.
- Xanthine <=> Urate. Xanthine + NAD+ + H2O <=> Urate + NADH + H+ (R02103, EC 1.17.1.4). Catalysed by xanthine dehydrogenase YagR molybdenum-binding subunit: OCAR_5616; xanthine dehydrogenase YagS FAD-binding subunit: OCAR_5617; xanthine dehydrogenase small subunit: xdhA (OCAR_7366); xanthine dehydrogenase large subunit: xdhB (OCAR_7367); xanthine dehydrogenase YagT iron-sulfur-binding subunit: OCAR_5618.
- Ammonia <=> L-Glutamine. ATP + L-Glutamate + Ammonia <=> ADP + Orthophosphate + L-Glutamine (R00253, EC 6.3.1.2). Catalysed by glutamine synthetase: glnA (OCAR_5901).
- Acrylic acid <=> Propenoyl-CoA. Acetyl-CoA + Acrylic acid <=> Acetate + Propenoyl-CoA (R05509, EC 2.8.3.12). Catalysed by glutaconate CoA-transferase, subunit A: OCAR_6776, OCAR_7354; glutaconate CoA-transferase, subunit B: OCAR_6775, OCAR_7355.
- Acrylic acid <=> Acrylamide. Acrylic acid + Ammonia <=> Acrylamide + H2O (R05551, EC 3.5.1.4). Catalysed by amidase: OCAR_4104.
- 3'-Phosphoadenylyl sulfate <=> Adenylyl sulfate. 3'-Phosphoadenylyl sulfate + H2O <=> Adenylyl sulfate + Orthophosphate (R00508, EC 3.1.3.7). Catalysed by 3'(2'), 5'-bisphosphate nucleotidase: OCAR_7118.
- O-Succinyl-L-homoserine + Hydrogen sulfide <=> L-Homocysteine + Succinate (R01288, EC 2.5.1.-). Catalysed by O-succinylhomoserine sulfhydrylase: metZ (OCAR_4661).
- Thiosulfate <=> Sulfite. Thiosulfate + Cyanide ion <=> Sulfite + Thiocyanate (R01931, EC 2.8.1.1). Catalysed by thiosulfate/3-mercaptopyruvate sulfurtransferase: OCAR_4549, OCAR_7052.
- D-Glucose 1-phosphate <=> UDP-glucose. UTP + D-Glucose 1-phosphate <=> Diphosphate + UDP-glucose (R00289, EC 2.7.7.9). Catalysed by UTP--glucose-1-phosphate uridylyltransferase: galU (OCAR_4934).
- UDP-glucose <=> UDP-glucuronate. UDP-glucose + H2O + 2 NAD+ <=> UDP-glucuronate + 2 NADH + 2 H+ (R00286, EC 1.1.1.22). Catalysed by UDPglucose 6-dehydrogenase: OCAR_6122, OCAR_7565.
- O-Phospho-L-serine <=> L-Serine. O-Phospho-L-serine + H2O <=> L-Serine + Orthophosphate (R00582, EC 3.1.3.3). Catalysed by phosphoserine phosphatase: serB (OCAR_5282).
- Ethanol <=> Acetaldehyde. Ethanol + NADP+ <=> Acetaldehyde + NADPH + H+ (R00746, EC 1.1.1.2). Catalysed by alcohol dehydrogenase (NADP+): OCAR_5509.
- Ethanol <=> Acetaldehyde. Ethanol + NAD+ <=> Acetaldehyde + NADH + H+ (R00754, EC 1.1.1.1). Catalysed by S-(hydroxymethyl)glutathione dehydrogenase / alcohol dehydrogenase: OCAR_5733, OCAR_6856; alcohol dehydrogenase, propanol-preferring: OCAR_6359, OCAR_6826.
- D-Fructose 1-phosphate <=> Glycerone phosphate. D-Fructose 1-phosphate <=> Glycerone phosphate + D-Glyceraldehyde (R02568, EC 4.1.2.13). Catalysed by fructose-bisphosphate aldolase, class I: OCAR_7313.
- beta-D-Glucose <=> beta-D-Glucose 6-phosphate. ATP + beta-D-Glucose <=> ADP + beta-D-Glucose 6-phosphate (R01600, EC 2.7.1.2). Catalysed by glucokinase: glk (OCAR_5354).
- alpha-D-Glucose <=> alpha-D-Glucose 6-phosphate. ATP + alpha-D-Glucose <=> ADP + alpha-D-Glucose 6-phosphate (R01786, EC 2.7.1.2). Catalysed by glucokinase: glk.
- D-Glucose 1-phosphate <=> alpha-D-Glucose 6-phosphate (R00959, EC 5.4.2.2). Catalysed by phosphomannomutase / phosphoglucomutase: OCAR_7560.
- Benzoyl phosphate <=> Benzoate. Benzoyl phosphate + H2O <=> Benzoate + Orthophosphate (R01421, EC 3.6.1.7). Catalysed by acylphosphatase: OCAR_5738.
- Pyridoxamine <=> Pyridoxal. Pyridoxamine + H2O + Oxygen <=> Pyridoxal + Ammonia + Hydrogen peroxide (R01710, EC 1.4.3.5). Catalysed by pyridoxamine 5'-phosphate oxidase: pdxH (OCAR_6910).
- Pyridoxine <=> Pyridoxal. Pyridoxine + Oxygen <=> Pyridoxal + Hydrogen peroxide (R01711, EC 1.4.3.5). Catalysed by pyridoxamine 5'-phosphate oxidase: pdxH.
- L-Homoserine <=> O-Phospho-L-homoserine. ATP + L-Homoserine <=> ADP + O-Phospho-L-homoserine (R01771, EC 2.7.1.39). Catalysed by homoserine kinase type II: thrB (OCAR_7330).
- O-Phospho-L-homoserine <=> L-Threonine. O-Phospho-L-homoserine + H2O <=> L-Threonine + Orthophosphate (R01466, EC 4.2.3.1). Catalysed by threonine synthase: thrC (OCAR_4693).
- L-Homoserine <=> L-Aspartate 4-semialdehyde. L-Homoserine + NAD+ <=> L-Aspartate 4-semialdehyde + NADH + H+ (R01773, EC 1.1.1.3). Catalysed by homoserine dehydrogenase: OCAR_6016.
- L-Homoserine <=> L-Aspartate 4-semialdehyde. L-Homoserine + NADP+ <=> L-Aspartate 4-semialdehyde + NADPH + H+ (R01775, EC 1.1.1.3). Catalysed by homoserine dehydrogenase: OCAR_6016.
- L-Homoserine <=> O-Succinyl-L-homoserine. Succinyl-CoA + L-Homoserine <=> CoA + O-Succinyl-L-homoserine (R01777, EC 2.3.1.46). Catalysed by homoserine O-acetyltransferase/O-succinyltransferase: metX (OCAR_4776), OCAR_7038.
- N-Succinyl-LL-2,6-diaminoheptanedioate <=> LL-2,6-Diaminoheptanedioate. N-Succinyl-LL-2,6-diaminoheptanedioate + H2O <=> Succinate + LL-2,6-Diaminoheptanedioate (R02734, EC 3.5.1.18). Catalysed by succinyl-diaminopimelate desuccinylase: OCAR_7356, dapE (OCAR_7536).
- LL-2,6-Diaminoheptanedioate <=> meso-2,6-Diaminoheptanedioate (R02735, EC 5.1.1.7). Catalysed by diaminopimelate epimerase: dapF (OCAR_4263).
- meso-2,6-Diaminoheptanedioate <=> L-Lysine. meso-2,6-Diaminoheptanedioate <=> L-Lysine + CO2 (R00451, EC 4.1.1.20). Catalysed by diaminopimelate decarboxylase: lysA (OCAR_4762).
- L-Fuculose 1-phosphate <=> (S)-Lactaldehyde + Glycerone phosphate. L-Fuculose 1-phosphate <=> Glycerone phosphate + (S)-Lactaldehyde (R02262, EC 4.1.2.17). Catalysed by L-fuculose-phosphate aldolase: OCAR_4709.
- 2-Carboxy-2,5-dihydro-5-oxofuran-2-acetate <=> 2-Oxo-2,3-dihydrofuran-5-acetate. 2-Carboxy-2,5-dihydro-5-oxofuran-2-acetate <=> 2-Oxo-2,3-dihydrofuran-5-acetate + CO2 (R03470, EC 4.1.1.44). Catalysed by 4-carboxymuconolactone decarboxylase: OCAR_5219.
- 7-Methyl-3-oxo-6-octenoyl-CoA <=> 5-Methylhex-4-enoyl-CoA + Acetyl-CoA. 7-Methyl-3-oxo-6-octenoyl-CoA + CoA <=> 5-Methylhex-4-enoyl-CoA + Acetyl-CoA (R08091, EC 2.3.1.16). Catalysed by acetyl-CoA acyltransferase: OCAR_7442.
- (2E)-5-Methylhexa-2,4-dienoyl-CoA <=> 3-Hydroxy-5-methylhex-4-enoyl-CoA. (2E)-5-Methylhexa-2,4-dienoyl-CoA + H2O <=> 3-Hydroxy-5-methylhex-4-enoyl-CoA (R08093, EC 4.2.1.17). Catalysed by 3-hydroxyacyl-CoA dehydrogenase / enoyl-CoA hydratase / 3-hydroxybutyryl-CoA epimerase: OCAR_5223.
- 3-Hydroxy-5-methylhex-4-enoyl-CoA <=> 5-Methyl-3-oxo-4-hexenoyl-CoA. 3-Hydroxy-5-methylhex-4-enoyl-CoA + NAD+ <=> 5-Methyl-3-oxo-4-hexenoyl-CoA + NADH + H+ (R08094, EC 1.1.1.35). Catalysed by 3-hydroxyacyl-CoA dehydrogenase / enoyl-CoA hydratase / 3-hydroxybutyryl-CoA epimerase: OCAR_5223.
- 5-Methyl-3-oxo-4-hexenoyl-CoA <=> 3-Methylcrotonyl-CoA. 5-Methyl-3-oxo-4-hexenoyl-CoA + CoA <=> 3-Methylcrotonyl-CoA + Acetyl-CoA (R08095, EC 2.3.1.16). Catalysed by acetyl-CoA acyltransferase: OCAR_7442.
- O-Phospho-L-serine <=> 3-Phosphonooxypyruvate. O-Phospho-L-serine + 2-Oxoglutarate <=> 3-Phosphonooxypyruvate + L-Glutamate (R04173, EC 2.6.1.52). Catalysed by phosphoserine aminotransferase: OCAR_7158.
- 2,3,4,5-Tetrahydrodipicolinate <=> (2S,4S)-4-Hydroxy-2,3,4,5-tetrahydrodipicolinate. 2,3,4,5-Tetrahydrodipicolinate + NAD+ + H2O <=> (2S,4S)-4-Hydroxy-2,3,4,5-tetrahydrodipicolinate + NADH + H+ (R04198, EC 1.17.1.8). Catalysed by 4-hydroxy-tetrahydrodipicolinate reductase: dapB (OCAR_4422).
- 2,3,4,5-Tetrahydrodipicolinate <=> (2S,4S)-4-Hydroxy-2,3,4,5-tetrahydrodipicolinate. 2,3,4,5-Tetrahydrodipicolinate + NADP+ + H2O <=> (2S,4S)-4-Hydroxy-2,3,4,5-tetrahydrodipicolinate + NADPH + H+ (R04199, EC 1.17.1.8). Catalysed by 4-hydroxy-tetrahydrodipicolinate reductase: dapB.
- Protoanemonin <=> cis-Acetylacrylate. Protoanemonin + H2O <=> cis-Acetylacrylate (R05510, EC 3.1.1.45). Catalysed by carboxymethylenebutenolidase: OCAR_6994, OCAR_7059.
- 2,3,4,5-Tetrahydrodipicolinate <=> N-Succinyl-2-L-amino-6-oxoheptanedioate. Succinyl-CoA + 2,3,4,5-Tetrahydrodipicolinate + H2O <=> CoA + N-Succinyl-2-L-amino-6-oxoheptanedioate (R04365, EC 2.3.1.117). Catalysed by 2,3,4,5-tetrahydropyridine-2,6-dicarboxylate N-succinyltransferase: dapD (OCAR_7535).
- N-Succinyl-LL-2,6-diaminoheptanedioate <=> N-Succinyl-2-L-amino-6-oxoheptanedioate. N-Succinyl-LL-2,6-diaminoheptanedioate + 2-Oxoglutarate <=> N-Succinyl-2-L-amino-6-oxoheptanedioate + L-Glutamate (R04475, EC 2.6.1.17). Catalysed by acetylornithine/N-succinyldiaminopimelate aminotransferase: argD (OCAR_4654); N-succinyldiaminopimelate aminotransferase: OCAR_6505.
- cis-4-Carboxymethylenebut-2-en-4-olide <=> 2-Maleylacetate. cis-4-Carboxymethylenebut-2-en-4-olide + H2O <=> 2-Maleylacetate (R03893, EC 3.1.1.45). Catalysed by carboxymethylenebutenolidase: OCAR_6994, OCAR_7059.
- 3-Sulfocatechol <=> 2-Hydroxymuconate. 3-Sulfocatechol + Oxygen + H2O <=> 2-Hydroxymuconate + Sulfite (R07795, EC 1.13.11.2). Catalysed by catechol 2,3-dioxygenase: OCAR_4634.
- Chloroacetaldehyde <=> Chloroacetic acid. Chloroacetaldehyde + NAD+ + H2O <=> Chloroacetic acid + NADH + H+ (R05286, EC 1.2.1.3). Catalysed by aldehyde dehydrogenase (NAD+): OCAR_5100.
- Chloroacetic acid <=> Glycolate. Chloroacetic acid + H2O <=> Glycolate + Hydrochloric acid (R05287, EC 3.8.1.2). Catalysed by 2-haloacid dehalogenase: dehII (OCAR_5074), dehII (OCAR_6018).
- trans-3-Chloro-2-propene-1-ol <=> trans-3-Chloroallyl aldehyde. trans-3-Chloro-2-propene-1-ol + NAD+ <=> trans-3-Chloroallyl aldehyde + NADH + H+ (R05233, EC 1.1.1.1). Catalysed by S-(hydroxymethyl)glutathione dehydrogenase / alcohol dehydrogenase: OCAR_5733, OCAR_6856; alcohol dehydrogenase, propanol-preferring: OCAR_6359, OCAR_6826.
- trans-3-Chloroallyl aldehyde <=> trans-3-Chloroacrylic acid. trans-3-Chloroallyl aldehyde + H2O <=> trans-3-Chloroacrylic acid + 2 H+ (R05237, EC 1.2.1.3). Catalysed by aldehyde dehydrogenase (NAD+): OCAR_5100.
- cis-3-Chloro-2-propene-1-ol <=> cis-3-Chloroallyl aldehyde. cis-3-Chloro-2-propene-1-ol + NAD+ <=> cis-3-Chloroallyl aldehyde + NADH + H+ (R05234, EC 1.1.1.1). Catalysed by S-(hydroxymethyl)glutathione dehydrogenase / alcohol dehydrogenase: OCAR_5733, OCAR_6856; alcohol dehydrogenase, propanol-preferring: OCAR_6359, OCAR_6826.
- cis-3-Chloroallyl aldehyde <=> cis-3-Chloroacrylic acid. cis-3-Chloroallyl aldehyde + H2O <=> cis-3-Chloroacrylic acid + 2 H+ (R05238, EC 1.2.1.3). Catalysed by aldehyde dehydrogenase (NAD+): OCAR_5100.
- 3-Vinylcatechol <=> 2-Hydroxy-6-oxoocta-2,4,7-trienoate. 3-Vinylcatechol + Oxygen <=> 2-Hydroxy-6-oxoocta-2,4,7-trienoate (R05404, EC 1.13.11.2). Catalysed by catechol 2,3-dioxygenase: OCAR_4634.
- Benzoylacetyl-CoA <=> Benzoyl-CoA. Benzoylacetyl-CoA + CoA <=> Benzoyl-CoA + Acetyl-CoA (R05506, EC 2.3.1.16). Catalysed by acetyl-CoA acyltransferase: OCAR_7442.
- 4-Chlorocatechol <=> 5-Chloro-2-hydroxymuconic semialdehyde. 4-Chlorocatechol + Oxygen <=> 5-Chloro-2-hydroxymuconic semialdehyde (R05406, EC 1.13.11.2). Catalysed by catechol 2,3-dioxygenase: OCAR_4634.
- cis-2-Chloro-4-carboxymethylenebut-2-en-1,4-olide <=> 2-Chloromaleylacetate. cis-2-Chloro-4-carboxymethylenebut-2-en-1,4-olide + H2O <=> 2-Chloromaleylacetate (R05511, EC 3.1.1.45). Catalysed by carboxymethylenebutenolidase: OCAR_6994, OCAR_7059.
- trans-4-Carboxymethylenebut-2-en-4-olide <=> 2-Maleylacetate. trans-4-Carboxymethylenebut-2-en-4-olide + H2O <=> 2-Maleylacetate (R06838, EC 3.1.1.45). Catalysed by carboxymethylenebutenolidase: OCAR_6994, OCAR_7059.
- N-Cyclohexylformamide <=> Cyclohexyl isocyanide. N-Cyclohexylformamide <=> Cyclohexyl isocyanide + H2O (R05771, EC 4.2.1.103). Catalysed by cyclohexyl-isocyanide hydratase: OCAR_6811.
- 2,5-Dichloro-carboxymethylenebut-2-en-4-olide <=> 2,5-Dichloro-4-oxohex-2-enedioate. 2,5-Dichloro-carboxymethylenebut-2-en-4-olide + H2O <=> 2,5-Dichloro-4-oxohex-2-enedioate (R06835, EC 3.1.1.45). Catalysed by carboxymethylenebutenolidase: OCAR_6994, OCAR_7059.
- 1-Hydroxymethylnaphthalene <=> 1-Naphthaldehyde. 1-Hydroxymethylnaphthalene + NAD+ <=> 1-Naphthaldehyde + NADH + H+ (R06917, EC 1.1.1.1). Catalysed by S-(hydroxymethyl)glutathione dehydrogenase / alcohol dehydrogenase: OCAR_5733, OCAR_6856; alcohol dehydrogenase, propanol-preferring: OCAR_6359, OCAR_6826.
- (2-Naphthyl)methanol <=> 2-Naphthaldehyde. (2-Naphthyl)methanol + NAD+ <=> 2-Naphthaldehyde + NADH + H+ (R06927, EC 1.1.1.1). Catalysed by S-(hydroxymethyl)glutathione dehydrogenase / alcohol dehydrogenase: OCAR_5733, OCAR_6856; alcohol dehydrogenase, propanol-preferring: OCAR_6359, OCAR_6826.
- 2-Phenylacetamide <=> Phenylacetic acid. 2-Phenylacetamide + H2O <=> Phenylacetic acid + Ammonia (R02540, EC 3.5.1.4). Catalysed by amidase: OCAR_4104.
- Phenylacetonitrile <=> Phenylacetic acid. Phenylacetonitrile + 2 H2O <=> Phenylacetic acid + Ammonia (R07855, EC 3.5.5.1). Catalysed by nitrilase: OCAR_6805.
- Benzonitrile <=> Benzoate. Benzonitrile + 2 H2O <=> Benzoate + Ammonia (R05591, EC 3.5.5.1). Catalysed by nitrilase: OCAR_6805.
- Benzamide <=> Benzoate. Benzamide + H2O <=> Benzoate + Ammonia (R05590, EC 3.5.1.4). Catalysed by amidase: OCAR_4104.
- Links (R)-(+)-Citronellal and Citronellate. (R)-(+)-Citronellal + NAD+ + H2O <=> Citronellate + NADH + H+ (R08087, EC 1.2.1.-). Catalysed by citronellol/citronellal dehydrogenase: OCAR_4340.
- Links (S)-(-)-Citronellal and Citronellate. (S)-(-)-Citronellal + NAD+ + H2O <=> Citronellate + NADH + H+ (R08096, EC 1.2.1.-). Catalysed by citronellol/citronellal dehydrogenase: OCAR_4340.
- 5-Fluoromuconolactone <=> 2-Maleylacetate. 5-Fluoromuconolactone + H2O <=> 2-Maleylacetate + Hydrofluoric acid (R08120, EC 3.1.1.45). Catalysed by carboxymethylenebutenolidase: OCAR_6994, OCAR_7059.
- 4-Fluoromuconolactone <=> 2-Maleylacetate. 4-Fluoromuconolactone + H2O <=> 2-Maleylacetate + Hydrofluoric acid (R08121, EC 3.1.1.45). Catalysed by carboxymethylenebutenolidase: OCAR_6994, OCAR_7059.
- 2,3,5-Trichlorodienelactone <=> 2,3,5-Trichloromaleylacetate. 2,3,5-Trichlorodienelactone + H2O <=> 2,3,5-Trichloromaleylacetate (R09136, EC 3.1.1.45). Catalysed by carboxymethylenebutenolidase: OCAR_6994, OCAR_7059.
- 3-Chloro-2-methyldienelactone <=> 3-Chloro-2-methylmaleylacetate. 3-Chloro-2-methyldienelactone + H2O <=> 3-Chloro-2-methylmaleylacetate (R09220, EC 3.1.1.45). Catalysed by carboxymethylenebutenolidase: OCAR_6994, OCAR_7059.
- 2-Chloro-5-methyl-cis-dienelactone <=> 2-Chloro-5-methylmaleylacetate. 2-Chloro-5-methyl-cis-dienelactone + H2O <=> 2-Chloro-5-methylmaleylacetate (R09222, EC 3.1.1.45). Catalysed by carboxymethylenebutenolidase: OCAR_6994, OCAR_7059.
- Methanesulfonic acid <=> Sulfite. Methanesulfonic acid + NADH + H+ + Oxygen <=> Formaldehyde + NAD+ + Sulfite + H2O (R09513, EC 1.14.13.111). Catalysed by toluene monooxygenase electron transfer component: OCAR_6789.
- Links beta-Citronellol and (R)-(+)-Citronellal. beta-Citronellol + NAD+ <=> (R)-(+)-Citronellal + NADH + H+ (R10125, EC 1.1.1.-). Catalysed by citronellol/citronellal dehydrogenase: OCAR_4340.
- Links (-)-Citronellol and (S)-(-)-Citronellal. (-)-Citronellol + NAD+ <=> (S)-(-)-Citronellal + NADH + H+ (R10126, EC 1.1.1.-). Catalysed by citronellol/citronellal dehydrogenase: OCAR_4340.
- Oxamate <=> Ammonia + Oxalate. Oxamate + H2O <=> Oxalate + Ammonia (R11617, EC 3.5.1.126). Catalysed by oxamate amidohydrolase: ggt3 (OCAR_4626), ggt (OCAR_5746), ggt4 (OCAR_6970).
- 3,24-Dioxocholest-4-en-26-oyl-CoA <=> 3-Oxochol-4-en-24-oyl-CoA. 3,24-Dioxocholest-4-en-26-oyl-CoA + CoA <=> 3-Oxochol-4-en-24-oyl-CoA + Propanoyl-CoA (R13467, EC 2.3.1.16). Catalysed by acetyl-CoA acyltransferase: OCAR_7442.
- 3,22-Dioxochol-4-en-24-oyl-CoA <=> 3-Oxopregnene-20-carboxyl-CoA. 3,22-Dioxochol-4-en-24-oyl-CoA + CoA <=> 3-Oxopregnene-20-carboxyl-CoA + Acetyl-CoA (R13471, EC 2.3.1.16). Catalysed by acetyl-CoA acyltransferase: OCAR_7442.
- 3-[(3aS,4S,5R,7aS)-5-Hydroxy-7a-methyl-1-oxooctahydro-1H-inden-4-yl]-3-oxopropanoyl-CoA <=> (3aS,4S,5R,7aS)-5-Hydroxy-7a-methyl-1-oxooctahydro-1H-indene-4-carboxyl-CoA + Acetyl-CoA. 3-[(3aS,4S,5R,7aS)-5-Hydroxy-7a-methyl-1-oxooctahydro-1H-inden-4-yl]-3-oxopropanoyl-CoA + CoA <=> (3aS,4S,5R,7aS)-5-Hydroxy-7a-methyl-1-oxooctahydro-1H-indene-4-carboxyl-CoA + Acetyl-CoA (R13479, EC 2.3.1.16). Catalysed by acetyl-CoA acyltransferase: OCAR_7442.
- 9-Carboxy-6-methyl-3,7-dioxononanoyl-CoA <=> 7-Carboxy-4-methyl-5-oxoheptanoyl-CoA. 9-Carboxy-6-methyl-3,7-dioxononanoyl-CoA + CoA <=> 7-Carboxy-4-methyl-5-oxoheptanoyl-CoA + Acetyl-CoA (R13483, EC 2.3.1.16). Catalysed by acetyl-CoA acyltransferase: OCAR_7442.

## Other genes on the map
- OCAR_6070: alpha-methylacyl-CoA racemase [K01796; EC 5.1.99.4]
- OCAR_5357: 2Fe-2S ferredoxin (FdII) [K04755]
- OCAR_7389: ferredoxin [K04755]

## Modules complete in this genome
- Pentose phosphate pathway (Pentose phosphate cycle) (M00004)
- Pentose phosphate pathway, oxidative phase, glucose-6P => ribulose-5P (M00006)
- Pentose phosphate pathway, non-oxidative phase, fructose-6P => ribose-5P (M00007)
- Assimilatory sulfate reduction, sulfate => H2S (M00176)
- Assimilatory nitrate reduction, nitrate => ammonia (M00531)
- Sulfur oxidation, SOX system, thiosulfate => sulfate (M00595)
- Phosphate acetyltransferase-acetate kinase pathway, acetyl-CoA => acetate (M00579)
- CAM (Crassulacean acid metabolism), dark (M00168)
- CAM (Crassulacean acid metabolism), light (M00169)
- Methylcitrate cycle (M00982)
